Cbuty.tcds.top4.gramPosN.cim8.manual (NoraBeier/cAAMsGEMs_of_SIHUMIx): Central Metabolism
Organism: an organism or community that the file does not name
5 reactions and 2 genes.
The model file names no subsystems; reactions are grouped by the subsystem or pathway that their identifiers have in BiGG, VMH, KEGG or MetaCyc, so a group may be only a fragment of its pathway.

1. Oxidative decarboxylation of acetolacate chemical
   (S)-2-Acetolactate + H+ + 0.5 O2 -> CO2 + Diacetyl + H2O  (cytosol)

2. Isobutyryl-CoA mutase, EC 5.4.99.13
   Butanoyl-CoA <-> Isobutyryl-CoA  (cytosol)
   Rhea 13141, 13142; KEGG R01181; MetaNetX MNXR100777

3. Inositol 2-dehydrogenase, EC 1.1.1.18
   Myo-Inositol + Nicotinamide adenine dinucleotide -> 2-Inosose + H+ + Nicotinamide adenine dinucleotide - reduced  (cytosol)
   Genes: lcl_CP040626_1_prot_QMW90114_1_725
   Rhea 16949, 16950; KEGG R01183; MetaNetX MNXR100842

4. 3-oxoacid CoA-transferase (Succinyl-CoA: acetoacetate), EC 2.8.3.5
   Acetoacetate + Succinyl-CoA <-> Acetoacetyl-CoA + Succinate  (cytosol)
   Rhea 25480, 25481; KEGG R00410; MetaNetX MNXR102148

5. Pyruvate,phosphate dikinase., EC 2.7.9.1
   ATP + Phosphate + Pyruvate -> AMP + H+ + Phosphoenolpyruvate + Diphosphate  (cytosol)
   Genes: lcl_CP040626_1_prot_QMW92041_1_2737
   Rhea 10756, 10757; KEGG R00206; MetaNetX MNXR103107

Genes: lcl_CP040626_1_prot_QMW90114_1_725, lcl_CP040626_1_prot_QMW92041_1_2737